Starch and sucrose metabolism in Streptococcus agalactiae GB00548
Subsystem of AGORA2 Streptococcus agalactiae GB00548, a genome-scale metabolic model of Streptococcus agalactiae GB00548, version 2.01. It holds 19 reactions and 12 genes.

reaction | equation | compartment | EC | gene rule | PMID
beta-fructofuranosidase | H2O + Sucrose 6-phosphate => D-Fructose + D-Glucose 6-phosphate | cytosol | 3.2.1.26 | - | -
glycogen synthase (ADPGlc) | ADP alpha-D-glucoside(2-) => ADP + Glycogen + H+ | cytosol | 2.4.1.21 | SAG0327_RS112155 | -
glycogen phosphorylase | Glycogen + phosphate => D-Glucose 1-phosphate | cytosol | - | WP_000197726.1 or SAG0327_RS115405 | -
3 phospho D glyceroyl phosphate alpha D glucose 1 phosphate 6 phosphotransferase | 3-Phospho-D-glyceroyl phosphate + D-Glucose 1-phosphate => 3-Phospho-D-glycerate + Alpha-D-Glucose 1,6-bisphosphate | cytosol | - | SAG0327_RS111880 | -
D Glucose 1 phosphate D glucose 1 phosphate 6 phosphotransferase irreversible | 2 D-Glucose 1-phosphate + H+ => Alpha-D-Glucose 1,6-bisphosphate + D-glucose | cytosol | - | WP_001062634.1 | -
Sucrose:sucrose 1F-beta-D-fructosyltransferase | 2 Sucrose <=> 1F-beta-D-Fructosylsucrose + D-glucose | cytosol | - | SAG0327_RS116925 or QOR44_RS01680 | -
Maltodextrin phosphorylase (maltopentaose) | maltopentaose + phosphate <=> D-Glucose 1-phosphate + Maltotetraose | cytosol | 2.4.1.1 | WP_000197726.1 or SAG0327_RS115405 | -
Maltodextrin phosphorylase (maltohexaose) | Maltohexaose + phosphate <=> D-Glucose 1-phosphate + maltopentaose | cytosol | 2.4.1.1 | SAG0327_RS115405 or WP_000197726.1 | -
Maltodextrin phosphorylase (maltoheptaose) | maltoheptaose + phosphate <=> D-Glucose 1-phosphate + Maltohexaose | cytosol | 2.4.1.1 | SAG0327_RS115405 or WP_000197726.1 | -
Amylomaltase (maltohexaose) | Maltose + Maltohexaose => D-glucose + maltoheptaose | cytosol | 2.4.1.25 | SAG0327_RS115400 | -
Amylomaltase (maltopentaose) | Maltose + maltopentaose => D-glucose + Maltohexaose | cytosol | 2.4.1.25 | SAG0327_RS115400 | -
Amylomaltase (maltotetraose) | Maltose + Maltotetraose => D-glucose + maltopentaose | cytosol | 2.4.1.25 | SAG0327_RS115400 | -
maltose-6-phosphate hydrolase | H2O + Maltose 6-phosphate => D-Glucose 6-phosphate + D-glucose | cytosol | 3.2.1.122 | - | -
Maltodextrin Glucosidase (Maltotriose) | H2O + maltotriose => D-glucose + Maltose | cytosol | 3.2.1.20 | - | -
Amylomaltase (maltotriose) | Maltose + maltotriose => D-glucose + Maltotetraose | cytosol | 2.4.1.25 | SAG0327_RS115400 | -
maltose O-acetyltransferase | Acetyl-CoA + Maltose <=> Acetyl-maltose + CoA | cytosol | 2.3.1.79 | SAG0327_RS111555 | -
pullulane hydrolysis by alpha-1,6 pullulanase and alpha-amylase | 399 H2O + pullulan (n=1200 repeat units, alpha-1,4 and alph-1,6 bounds) => 400 maltotriose | extracellular space | 3.2.1.41 | - | -
trehalose-6-phosphate hydrolase | H2O + alpha,alpha-Trehalose 6-phosphate => D-Glucose 6-phosphate + D-glucose | cytosol | 3.2.1.93 | SAG0327_RS119960 | -
Alpha, Alpha-Trehalase | H2O + Trehalose => 2 D-glucose | cytosol | 3.2.1.28 | SAG0327_RS112915 or WP_000966723.1 | -

Genes: SAG0327_RS115400, SAG0327_RS111880, WP_001062634.1, WP_000197726.1, SAG0327_RS115405, SAG0327_RS112155, SAG0327_RS111555, SAG0327_RS116925, QOR44_RS01680, SAG0327_RS119960, SAG0327_RS112915, WP_000966723.1